Cardiolipin Biosynthesis CL(i-13:0/a-25:0/i-14:0/i-20:0) (SMP0056719, PW057637)

Organism: Homo sapiens
Category: Disease

Description
Cardiolipin (CL) is an important component of the inner mitochondrial membrane where it constitutes about 20% of the total lipid composition. It is essential for the optimal function of numerous enzymes that are involved in mitochondrial energy metabolism. (Wikipedia) Cardiolipin biosynthesis occurs mainly in the mitochondria, but there also exists an alternative synthesis route for CDP-diacylglycerol that takes place in the endoplasmic reticulum. This second route may supplement this pathway. All membrane-localized enzymes are coloured dark green in the image. First, dihydroxyacetone phosphate (or glycerone phosphate) from glycolysis is used by the cytosolic enzyme glycerol-3-phosphate dehydrogenase [NAD(+)] to synthesize sn-glycerol 3-phosphate. Second, the mitochondrial outer membrane enzyme glycerol-3-phosphate acyltransferase esterifies an acyl-group to the sn-1 position of sn-glycerol 3-phosphate to form 1-acyl-sn-glycerol 3-phosphate (lysophosphatidic acid or LPA). Third, the enzyme 1-acyl-sn-glycerol-3-phosphate acyltransferase converts LPA into phosphatidic acid (PA or 1,2-diacyl-sn-glycerol 3-phosphate) by esterifying an acyl-group to the sn-2 position of the glycerol backbone. PA is then transferred to the inner mitochondrial membrane to continue cardiolipin synthesis. Fourth, magnesium-dependent phosphatidate cytidylyltransferase catalyzes the conversion of PA into CDP-diacylglycerol. Fifth, CDP-diacylglycerol--glycerol-3-phosphate 3-phosphatidyltransferase synthesizes phosphatidylglycerophosphate (PGP). Sixth, phosphatidylglycerophosphatase and protein-tyrosine phosphatase dephosphorylates PGP to form phosphatidylglycerol (PG). Last, cardiolipin synthase catalyzes the synthesis of cardiolipin by transferring a phosphatidyl group from a second CDP-diacylglycerol to PG. It requires a divalent metal cation cofactor. Newly synthesized cardiolipins undergo remodeling, a process carried out by the enzyme tafazzin. A mutated tafazzin gene disrupts this post-synthetic remodeling and causes Barth syndrome (BTHS), an X-linked human disease (PMID: 16973164). BTHS patients seem to lack acyl specificity and consequently, many potential cardiolipin species can exist (PMID: 16226238).

Reactions and transport
1. NADH + Dihydroxyacetone phosphate + Hydrogen Ion => NAD + Glycerol 3-phosphate; catalyst: Glycerol-3-phosphate dehydrogenase [NAD(+)], cytoplasmic (GPD1)
2. Isotridecanoyl-CoA + Glycerol 3-phosphate => Coenzyme A + LPA(i-13:0/0:0); catalyst: Glycerol-3-phosphate acyltransferase 1, mitochondrial (GPAM)
3. LPA(i-13:0/0:0) + Anteisopentacosanoyl-CoA => Coenzyme A + PA(i-13:0/a-25:0); catalyst: 1-acyl-sn-glycerol-3-phosphate acyltransferase epsilon (AGPAT5)
4. Cytidine triphosphate + PA(i-13:0/a-25:0) => CDP-DG(i-13:0/a-25:0) + Pyrophosphate; catalyst: Phosphatidate cytidylyltransferase 2 (CDS2); EC 2.7.7.41
5. CDP-DG(i-13:0/a-25:0) + Glycerol 3-phosphate => Cytidine monophosphate + PGP(i-13:0/a-25:0); catalyst: CDP-diacylglycerol--glycerol-3-phosphate 3-phosphatidyltransferase, mitochondrial (PGS1); EC 2.7.8.5
6. Water + PGP(i-13:0/a-25:0) => PG(i-13:0/a-25:0) + Phosphate; catalyst: Phosphatidylglycerophosphatase and protein-tyrosine phosphatase 1 (PTPMT1)
7. CDP-DG(i-14:0/i-20:0) + PG(i-13:0/a-25:0) => Cytidine monophosphate + CL(i-13:0/a-25:0/i-14:0/i-20:0); catalyst: Cardiolipin synthase (CRLS1)

Linked pathways
Glycolysis via Dihydroxyacetone phosphate

Proteins
Phosphatidate cytidylyltransferase 2 (CDS2, O95674); Cardiolipin synthase (CRLS1, Q9UJA2); CDP-diacylglycerol--glycerol-3-phosphate 3-phosphatidyltransferase, mitochondrial (PGS1, Q32NB8); Glycerol-3-phosphate acyltransferase 1, mitochondrial (GPAM, Q9HCL2); Glycerol-3-phosphate dehydrogenase [NAD(+)], cytoplasmic (GPD1, P21695); Phosphatidylglycerophosphatase and protein-tyrosine phosphatase 1 (PTPMT1, Q8WUK0); 1-acyl-sn-glycerol-3-phosphate acyltransferase epsilon (AGPAT5, Q9NUQ2)

Metabolites
Anteisopentacosanoyl-CoA; CDP-DG(i-13:0/a-25:0); CDP-DG(i-14:0/i-20:0); CL(i-13:0/a-25:0/i-14:0/i-20:0); Coenzyme A; Cytidine monophosphate; Cytidine triphosphate; Dihydroxyacetone phosphate; Glycerol 3-phosphate; Hydrogen Ion; Isotridecanoyl-CoA; LPA(i-13:0/0:0); NAD; NADH; PA(i-13:0/a-25:0); PG(i-13:0/a-25:0); PGP(i-13:0/a-25:0); Phosphate; Pyrophosphate; Water

References
PMID 16678169, PMID 21173190, PMID 22409430, PMID 18238778, PMID 16460752, PMID 24549054, PMID 7772607, PMID 14702039, PMID 17974005